Butanoate metabolism in Enterococcus faecalis B653
Subsystem of AGORA2 Enterococcus faecalis B653, a genome-scale metabolic model of Enterococcus faecalis B653, version 2.01. It holds 3 reactions and 2 genes.

reaction | equation | compartment | EC | gene rule | PMID
ACLDC: acetolactate decarboxylase | (S)-2-Acetolactate + H+ -> (R)-Acetoin + CO2 | cytosol | 4.1.1.5 | WOQ_RS08005 | -
ACTNDH: acetoin dehydrogenase complex | (R)-Acetoin + CoA + NAD+ <-> Acetaldehyde + Acetyl-CoA + H+ + NADH | cytosol | 2.3.1.190 | - | -
BUTKr: Butyrate kinase, reversible | ATP + Butyrate <-> ADP + Butanoyl phosphate | cytosol | 2.7.2.7 | WOQ_RS09845 | -

Genes: WOQ_RS08005, WOQ_RS09845